HOT1A3_2OrMore_nogap_model_SEED_model (wosnat/HOT1A3-model): Amino sugar and nucleotide sugar metabolism
Organism: an organism or community that the file does not name
13 reactions and 14 genes.
The model file names no subsystems; reactions are grouped by the subsystem or pathway that their identifiers have in BiGG, VMH, KEGG or MetaCyc, so a group may be only a fragment of its pathway.

reaction | equation | compartment | EC | gene rule | PMID
rxn07474 | L-Glutamate + UDP-L-Ara4O <=> 2-Oxoglutarate + UDP-L-Ara4N | cytosol_0 | 2.6.1.87, 2.6.1.92 | ACZ81_RS05130 | -
UDP-N-acetylmuramate:NADP+ oxidoreductase | NAD + UDP-MurNAc <=> NADH + H+ + UDP-N-acetylglucosamine enolpyruvate | cytosol_0 | 1.1.1.158, 1.3.1.98 | ACZ81_RS16970 | -
UDP-N-acetylmuramate:NADP+ oxidoreductase | NADP + UDP-MurNAc <=> NADPH + H+ + UDP-N-acetylglucosamine enolpyruvate | cytosol_0 | 1.1.1.158, 1.3.1.98 | ACZ81_RS16970 | -
N acetylmuramate 6 phosphate hydro lyase N acetyl D glucosamine 6 phosphate forming | H2O + MurNAc 6-phosphate <=> H+ + D-Lactate + N-Acetyl-D-glucosamine 6-phosphate | cytosol_0 | 4.2.1.126 | ACZ81_RS02420 | -
N-Acetyl-D-glucosamine-6-phosphate amidohydrolase | H2O + N-Acetyl-D-glucosamine 6-phosphate <=> Acetate + D-Glucosamine phosphate | cytosol_0 | 3.5.1.25 | ACZ81_RS04195 or ACZ81_RS14480 | -
D-Glucosamine 1-phosphate 1,6-phosphomutase | D-Glucosamine1-phosphate <=> D-Glucosamine phosphate | cytosol_0 | 5.4.2.10 | ACZ81_RS09390 | -
ATP D glucosamine 6 phosphotransferase | ATP + GLUM => ADP + H+ + D-Glucosamine phosphate | cytosol_0 | 2.7.1.1, 2.7.1.8 | ACZ81_RS14490 or ACZ81_RS04190 | -
chitobiose N acetylglucosaminohydrolase | H2O + Chitobiose => 2 N-Acetyl-D-glucosamine | cytosol_0 | 3.2.1.52 | ACZ81_RS14495 or ACZ81_RS02405 or ACZ81_RS08140 | -
Acetyl-CoA:D-glucosamine-1-phosphate N-acetyltransferase | Acetyl-CoA + D-Glucosamine1-phosphate => CoA + H+ + N-Acetyl-D-glucosamine1-phosphate | cytosol_0 | 2.3.1.157 | ACZ81_RS18860 | -
UTP:N-acetyl-alpha-D-glucosamine-1-phosphate uridylyltransferase | UTP + N-Acetyl-D-glucosamine1-phosphate => PPi + UDP-N-acetylglucosamine | cytosol_0 | 2.7.7.23 | ACZ81_RS18860 | -
UDP-N-acetyl-D-glucosamine 4-epimerase | UDP-N-acetylglucosamine <=> UDP-N-acetyl-D-galactosamine | cytosol_0 | 5.1.3.2, 5.1.3.7 | ACZ81_RS04670 | -
Phosphoenolpyruvate UDP N acetyl D glucosamine 1 carboxyvinyl transferase | UDP-N-acetylglucosamine + Phosphoenolpyruvate => Phosphate + UDP-N-acetylglucosamine enolpyruvate | cytosol_0 | 2.5.1.7 | ACZ81_RS03795 | -
N acetylmuramate 6 phosphate hydro lyase N acetyl D glucosamine 6 phosphate forming | H2O + 2-acetamido-3-O-[(1R)-1-carboxylatoethyl]-2-deoxy-6-O-phosphonato-beta-D-glucopyranose => D-Lactate + N-Acetyl-D-glucosamine 6-phosphate | cytosol_0 | 4.2.1.126 | ACZ81_RS02420 | -